iBT721_v2 (areias03/tmCOM): Cofactor and Prosthetic Group Biosynthesis
Organism: an organism or community that the file does not name
39 reactions.
The model file names no subsystems; reactions are grouped by the subsystem or pathway that their identifiers have in BiGG, VMH, KEGG or MetaCyc, so a group may be only a fragment of its pathway.

1. GTP diphosphokinase, EC 2.7.6.5
   ATP + GTP → AMP + H + Guanosine 3 diphosphate 5 triphosphate  (cytosol)

2. Pantothenate kinase, EC 2.7.1.33
   ATP + R Pantothenate → H + D 4 Phosphopantothenate + ADP  (cytosol)

3. GTP cyclohydrolase I, EC 3.5.4.16
   H2O + GTP → H + 2 Amino 4 hydroxy 6 erythro 1 2 3 trihydroxypropyl dihydropteridine triphosphate + Formate  (cytosol)

4. Dihydroneopterin triphosphate pyrophosphatase, EC 3.6.1.67
   2 Amino 4 hydroxy 6 erythro 1 2 3 trihydroxypropyl dihydropteridine triphosphate + H2O → Diphosphate + Dihydroneopterin monophosphate  (cytosol)

5. Dihydroneopterin monophosphate dephosphorylase, EC 3.6.1, 3.6.1.-
   Dihydroneopterin monophosphate + H2O → H + Phosphate + 2 Amino 4 hydroxy 6 D erythro 1 2 3 trihydroxypropyl 7 8 dihydropteridine  (cytosol)

6. Hydroxyethylthiazole kinase, EC 2.7.1.50
   ATP + 4 Methyl 5 2 hydroxyethyl thiazole → H + ADP + 4 Methyl 5 2 phosphoethyl thiazole  (cytosol)

7. Thiamine-phosphate diphosphorylase, EC 2.5.1.3
   H + 2 Methyl 4 amino 5 hydroxymethylpyrimidine diphosphate + 4 Methyl 5 2 phosphoethyl thiazole → Diphosphate + Thiamin monophosphate  (cytosol)

8. Octaprenyl-hydroxybenzoate decarboxylase, EC 4.1.1.98
   H + 3 Octaprenyl 4 hydroxybenzoate → 2 Octaprenylphenol + CO2  (cytosol)

9. Molybdopterin synthase
   2 MPT synthase sulfurylated small subunit MoaD SH + H2O + Precursor Z in molybdenum cofactor biosynthesis → 3 H + 2 MPT synthase small subunit MoaD + molybdopterin  (cytosol)

10. Molybdenum cofactor synthase
   molybdopterin ⇌ Molybdenum cofactor  (cytosol)

11. Aspartate 1-decarboxylase, EC 4.1.1.11, 4.1.1.15
   H + L Aspartate → beta Alanine + CO2  (cytosol)

12. 2-dehydropantoate 2-reductase, EC 1.1.1.169
   H + Nicotinamide adenine dinucleotide phosphate reduced + 2 Dehydropantoate → NADP+ + R Pantoate  (cytosol)

13. Riboflavin kinase, EC 2.7.1.26
   Riboflavin + ATP → H + flavin mononucleotide + ADP  (cytosol)

14. FMN adenylyltransferase, EC 2.7.7.2
   H + flavin mononucleotide + ATP → Diphosphate + FAD  (cytosol)

15. NAD nucleosidase, EC 3.2.2.5, 3.2.2.6, 3.5.1.-
   NAD+ + H2O → H + ADPribose + Nicotinamide  (cytosol)

16. NAD kinase, EC 2.7.1.23
   NAD+ + ATP → NADP+ + H + ADP  (cytosol)

17. Flavin reductase, EC 1.5.1.30, 1.5.1.41
   Riboflavin + H + Nicotinamide adenine dinucleotide phosphate reduced → NADP+ + Reduced riboflavin  (cytosol)

18. NAD synthase (nh3), EC 6.3.1.5, 6.3.5.1
   ATP + Ammonium + Deamino NAD → AMP + Diphosphate + H + NAD+  (cytosol)

19. Dephospho-CoA kinase, EC 2.7.1.24
   Dephospho CoA + ATP → H + CoA + ADP  (cytosol)

20. 4-(cytidine 5'-diphospho)-2-C-methyl-D-erythritol kinase, EC 2.7.1.148
   4 cytidine 5 diphospho 2 C methyl D erythritol + ATP → H + 2 phospho 4 cytidine 5 diphospho 2 C methyl D erythritol + ADP  (cytosol)

21. 3,4-Dihydroxy-2-butanone-4-phosphate synthase, EC 4.1.99.12
   D Ribulose 5 phosphate → H + Formate + 3 4 dihydroxy 2 butanone 4 phosphate  (cytosol)

22. 4-amino-4-deoxychorismate synthase, EC 2.6.1.85
   L Glutamine + Chorismate → L Glutamate + 4 amino 4 deoxychorismate  (cytosol)

23. 4-aminobenzoate synthase, EC 4.1.3.38
   4 amino 4 deoxychorismate → 4 Aminobenzoate + H + Pyruvate  (cytosol)

24. 1-deoxy-D-xylulose 5-phosphate synthase, EC 2.2.1.7
   H + Pyruvate + Glyceraldehyde 3 phosphate → CO2 + 1 deoxy D xylulose 5 phosphate  (cytosol)

25. Glutamyl-tRNA synthetase, EC 6.1.1, 6.1.1.17, 6.1.1.24
   L Glutamate + tRNA Glu + ATP → AMP + Diphosphate + H + L Glutamyl tRNA Glu  (cytosol)

26. Dihydrofolate synthase, EC 6.3.2.12, 6.3.2.17
   L Glutamate + Dihydropteroate + ATP → H + 7 8 Dihydrofolate + Phosphate + ADP  (cytosol)

27. Dihydrofolate reductase, EC 1.5.1.3
   H + Nicotinamide adenine dinucleotide phosphate reduced + 7 8 Dihydrofolate ⇌ NADP+ + 5 6 7 8 Tetrahydrofolate  (cytosol)

28. Isopentenyl-diphosphate D-isomerase, EC 5.3.3.2
   Isopentenyl diphosphate ⇌ Dimethylallyl diphosphate  (cytosol)

29. Dimethylallyltranstransferase, EC 2.5.1.1
   Isopentenyl diphosphate + Dimethylallyl diphosphate → Diphosphate + Geranyl diphosphate  (cytosol)

30. Geranyltranstransferase, EC 2.5.1.10
   Isopentenyl diphosphate + Geranyl diphosphate → Farnesyl diphosphate + Diphosphate  (cytosol)

31. Undecaprenyl diphosphate synthase, EC 2.5.1, 2.5.1.31, 2.5.1.
   Farnesyl diphosphate + 8 Isopentenyl diphosphate → Undecaprenyl diphosphate + 8 Diphosphate  (cytosol)

32. Hydroxymethylpyrimidine kinase (ATP), EC 2.7.1.49
   ATP + 4 Amino 5 hydroxymethyl 2 methylpyrimidine → H + 4 Amino 2 methyl 5 phosphomethylpyrimidine + ADP  (cytosol)

33. Phosphomethylpyrimidine kinase, EC 2.7.4.7
   ATP + 4 Amino 2 methyl 5 phosphomethylpyrimidine → 2 Methyl 4 amino 5 hydroxymethylpyrimidine diphosphate + ADP  (cytosol)

34. Phosphopantothenoylcysteine decarboxylase, EC 4.1.1.36
   N R 4 Phosphopantothenoyl L cysteine + H → Pantetheine 4 phosphate + CO2  (cytosol)

35. Glutathione synthetase, EC 6.3.2.3
   ATP + gamma L Glutamyl L cysteine + Glycine → H + Reduced glutathione + Phosphate + ADP  (cytosol)

36. Pyridoxal 5-phosphate phosphatase, EC 3.1.3.74
   H + Pyridoxal 5 phosphate + H2O → Pyridoxal + Phosphate  (cytosol)

37. Pyridoxal kinase, EC 2.7.1.35
   Pyridoxal + ATP → 2 H + Pyridoxal 5 phosphate + ADP  (cytosol)

38. Hypothetical enyme, EC 3.1.3.74
   Pyridoxamine 5 phosphate + H2O → Pyridoxamine + Phosphate  (cytosol)

39. Pyridoxamine kinase, EC 2.7.1.35
   Pyridoxamine + ATP → H + Pyridoxamine 5 phosphate + ADP  (cytosol)